EMBL GEMs Helicobacter fennelliae MRY12 0050: Histidine metabolism
Organism: Helicobacter fennelliae MRY12 0050
10 reactions and 10 genes.
The model file names no subsystems; reactions are grouped by the subsystem or pathway that their identifiers have in BiGG, VMH, KEGG or MetaCyc, so a group may be only a fragment of its pathway.

1. Phosphoribosylpyrophosphate synthetase, EC 2.7.6.1
   ATP + Alpha-D-Ribose 5-phosphate <=> AMP + H+ + 5-Phospho-alpha-D-ribose 1-diphosphate  (cytosol)
   Genes: WP_023949410.1

2. ATP phosphoribosyltransferase, EC 2.4.2.17
   ATP + 5-Phospho-alpha-D-ribose 1-diphosphate => Diphosphate + 1-(5-Phosphoribosyl)-ATP  (cytosol)
   Genes: WP_023948867.1

3. Phosphoribosyl-ATP pyrophosphatase, EC 3.6.1.31
   H2O + 1-(5-Phosphoribosyl)-ATP => H+ + Diphosphate + 1-(5-Phosphoribosyl)-AMP  (cytosol)
   Genes: WP_023949693.1

4. Phosphoribosyl-AMP cyclohydrolase, EC 3.5.4.19
   H2O + 1-(5-Phosphoribosyl)-AMP => 1-(5-Phosphoribosyl)-5-[(5-phosphoribosylamino)methylideneamino]imidazole-4-carboxamide  (cytosol)
   Genes: WP_023949693.1

5. 1-(5-phosphoribosyl)-5-[(5-phosphoribosylamino)methylideneamino)imidazole-4-carboxamide isomerase, EC 5.3.1.16
   1-(5-Phosphoribosyl)-5-[(5-phosphoribosylamino)methylideneamino]imidazole-4-carboxamide <=> 5-[(5-phospho-1-deoxyribulos-1-ylamino)methylideneamino]-1-(5-phosphoribosyl)imidazole-4-carboxamide  (cytosol)
   Genes: WP_023948354.1

6. Imidazole-glycerol-3-phosphate synthase, EC 4.1.3.-
   L-Glutamine + 5-[(5-phospho-1-deoxyribulos-1-ylamino)methylideneamino]-1-(5-phosphoribosyl)imidazole-4-carboxamide => 5-Amino-1-(5-Phospho-D-ribosyl)imidazole-4-carboxamide + D-erythro-1-(Imidazol-4-yl)glycerol 3-phosphate + L-Glutamate + H+  (cytosol)
   Genes: WP_023947457.1 or (WP_023947457.1 and WP_023949303.1)

7. Imidazoleglycerol-phosphate dehydratase, EC 4.2.1.19
   D-erythro-1-(Imidazol-4-yl)glycerol 3-phosphate => H2O + 3-(Imidazol-4-yl)-2-oxopropyl phosphate  (cytosol)
   Genes: WP_023948925.1

8. Histidinol-phosphate transaminase, EC 2.6.1.9
   L-Glutamate + 3-(Imidazol-4-yl)-2-oxopropyl phosphate => 2-Oxoglutarate + L-Histidinol phosphate  (cytosol)
   Genes: WP_023945930.1

9. Histidinol-phosphatase, EC 3.1.3.15
   H2O + L-Histidinol phosphate => L-Histidinol + Phosphate  (cytosol)
   Genes: WP_023946464.1

10. Histidinol dehydrogenase, EC 1.1.1.23
   H2O + L-Histidinol + 2 NAD+ => 3 H+ + L-Histidine + 2 NADH  (cytosol)
   Genes: WP_081714937.1